Sulfur metabolism in Escherichia coli OK1180
Subsystem of AGORA2 Escherichia coli OK1180, a genome-scale metabolic model of Escherichia coli OK1180, version 2.01. It holds 8 reactions and 10 genes.

1. Adenosine phosphosulfate reductase (Menaquinol) (APSRmq), EC 1.8.4.8
   Menaquinol 8 + Phosphoadenosine phosphosulfate → 2 proton + Menaquinone 8 + adenosine 3,5-bismonophosphate(4-) + Sulfite  (cytosol)
   Genes: 670904.4.837_12.peg

2. sulfite reductase (NADPH2) (SULRi), EC 1.8.1.2
   5 proton + 3 Nicotinamide adenine dinucleotide phosphate - reduced + Sulfite → 3 Water + Hydrogen sulfide + 3 Nicotinamide adenine dinucleotide phosphate  (cytosol)
   Genes: 670904.4.838_14.peg or 670904.4.839_15.peg

3. Thiosulfate Sulfurtransferase (THSFST), EC 2.8.1.1
   hydrogen cyanide + thiosulfate(2-) ⇌ proton + Sulfite + thiocyanate  (cytosol)
   Genes: ECOK1180_RS16525

4. Sulfate adenyltransferase (SADT2), EC 2.7.7.4
   ATP + GTP + Water + sulfate → 5-adenylyl sulfate(2-) + GDP + hydrogenphosphate + Diphosphate  (cytosol)
   Genes: ECOK1180_RS21855 and ECOK1180_RS21860

5. Taurine dioxygenase (TAUDO), EC 1.14.11.17
   2-Oxoglutarate + O2 + Taurine → Aminoacetaldehyde + Carbon dioxide + proton + Sulfite + Succinate  (cytosol)
   Genes: ECOK1180_RS13165

6. FMN-dependent monooxygenase taurine (TFMO2)
   Reduced FMN + O2 + Taurine → Aminoacetaldehyde + FMN + Water + proton + Sulfite  (cytosol)
   Genes: ECOK1180_RS00850

7. AMP,sulfite:thioredoxin-disulfide oxidoreductase(adenosine-5-phosphosulfate-forming) (PAAMOR), EC 1.8.4.10
   Water + Phosphoadenosine phosphosulfate + Reduced thioredoxin → AMP + 2 proton + hydrogenphosphate + Sulfite + Oxidized thioredoxin  (cytosol)
   Genes: ECOK1180_RS21805 and unknown gene

8. Thioredoxin reductase (EC 1.8.1.9) (TRDRr)
   proton + Nicotinamide adenine dinucleotide phosphate - reduced + Oxidized thioredoxin ⇌ Nicotinamide adenine dinucleotide phosphate + Reduced thioredoxin  (cytosol)
   Genes: ECOK1180_RS00615